KBase model GCF_000010425.1: Fatty acid biosynthesis
Organism: Bifidobacterium adolescentis ATCC 15703
11 reactions and 6 genes.
The model file names no subsystems; reactions are grouped by the subsystem or pathway that their identifiers have in BiGG, VMH, KEGG or MetaCyc, so a group may be only a fragment of its pathway.

- ATP + H2CO3 + Holo-[carboxylase] <=> ADP + Phosphate + H+ + Carboxybiotin-carboxyl-carrier protein in the cytosol. biotin-carboxyl-carrier-protein:carbon-dioxide ligase (ADP-forming) (EC 6.3.4.14), encoded by BAD_RS01350.
- NADP + R-3-hydroxypalmitoyl-acyl-carrierprotein- <=> NADPH + 3-oxohexadecanoyl-acp in the cytosol. (3R)-3-Hydroxypalmitoyl-[acyl-carrier-protein]:NADP+ oxidoreductase (EC 1.1.1.100, 2.3.1.85, 2.3.1.86), encoded by BAD_RS05000.
- NADP + D-3-Hydroxydodecanoyl-[acp] <=> NADPH + 3-oxododecanoyl-acp in the cytosol. (3R)-3-Hydroxydodecanoyl-[acyl-carrier-protein]:NADP+ oxidoreductase (EC 1.1.1.100, 2.3.1.85, 2.3.1.86), encoded by BAD_RS05000.
- NADP + (R)-3-Hydroxydecanoyl-[acyl-carrier protein] <=> NADPH + H+ + 3-oxodecanoyl-acp in the cytosol. (3R)-3-Hydroxydecanoyl-[acyl-carrier-protein]:NADP+ oxidoreductase (EC 1.1.1.100, 2.3.1.85, 2.3.1.86), encoded by BAD_RS05000.
- NADP + D-3-Hydroxyhexanoyl-[acp] <=> NADPH + 3-Oxohexanoyl-[acp] in the cytosol. (3R)-3-Hydroxyhexanoyl-[acyl-carrier-protein]:NADP+ oxidoreductase (EC 1.1.1.100, 2.3.1.85, 2.3.1.86), encoded by BAD_RS05000.
- ATP + CoA + hexadecenoate => PPi + AMP + Hexadecenoyl-CoA in the cytosol. fatty-acid--CoA ligase (hexadecenoate), peroxisomal, encoded by BAD_RS03860 and BAD_RS04155 and BAD_RS04130 and BAD_RS07435.
- NADP + (R)-3-Hydroxybutanoyl-[acyl-carrier protein] <=> NADPH + Acetoacetyl-ACP in the cytosol. (3R)-3-Hydroxybutanoyl-[acyl-carrier protein]:NADP+ oxidoreductase (EC 1.1.1.100, 2.3.1.85, 2.3.1.86), encoded by BAD_RS05000.
- CoA + CO2 + Acetoacetyl-ACP => Acetyl-CoA + Malonyl-acyl-carrierprotein- in the cytosol. FabH (EC 2.3.1.180), no gene assigned.
- ATP + CoA + Palmitate => PPi + AMP + H+ + Palmitoyl-CoA in the cytosol. Palmitate:CoA ligase (AMP-forming) (EC 6.2.1.3), encoded by BAD_RS03860 and BAD_RS04155 and BAD_RS04130 and BAD_RS07435.
- NADP + HMA <=> NADPH + 3-oxotetradecanoyl-acp in the cytosol. (3R)-3-Hydroxytetradecanoyl-[acyl-carrier-protein]:NADP+ oxidoreductase (EC 1.1.1.100, 2.3.1.85, 2.3.1.86), encoded by BAD_RS05000.
- NADP + (R)-3-Hydroxyoctanoyl-[acyl-carrier protein] <=> NADPH + H+ + 3-oxooctanoyl-acp in the cytosol. (3R)-3-Hydroxyoctanoyl-[acyl-carrier-protein]:NADP+ oxidoreductase (EC 1.1.1.100, 2.3.1.85, 2.3.1.86), encoded by BAD_RS05000.